De Novo Triacylglycerol Biosynthesis TG(18:0/22:4(7Z,10Z,13Z,16Z)/22:0) (SMP0168722)

Organism: Rattus norvegicus
Category: Metabolite Pathway / Metabolic
Propagated by homology from SMP0018673

Summary:
A triglyceride (TG, triacylglycerol, TAG, or triacylglyceride) is an ester derived from glycerol and three fatty acids. Triglycerides are the main constituents of body fat in humans and other animals, as well as vegetable fat. They are also present in the blood to enable the bidirectional transference of adipose fat and blood glucose from the liver, and are a major component of human skin oils. (Wikipedia) De novo biosynthesis of triglycerides is also known as the phosphatidic acid pathway, and it is mainly associated with the liver and adipose tissue. All membrane-localized enzymes are coloured dark green in the image. First, dihydroxyacetone phosphate (or glycerone phosphate) from glycolysis is used by the cytosolic enzyme glycerol-3-phosphate dehydrogenase [NAD(+)] to synthesize sn-glycerol 3-phosphate. Second, the mitochondrial outer membrane enzyme glycerol-3-phosphate acyltransferase esterifies an acyl-group to the sn-1 position of sn-glycerol 3-phosphate to form 1-acyl-sn-glycerol 3-phosphate (lysophosphatidic acid or LPA). The next three steps are localized to the endoplasmic reticulum membrane. The enzyme 1-acyl-sn-glycerol-3-phosphate acyltransferase converts LPA into phosphatidic acid (1,2-diacyl-sn-glycerol 3-phosphate) by esterifying an acyl-group to the sn-2 position of the glycerol backbone. Next, magnesium-dependent phosphatidate phosphatase catalyzes the conversion of phosphatidic acid into diacylglycerol. Last, the enzyme diacylglycerol O-acyltransferase synthesizes triacylglycerol from diacylglycerol and a fatty acyl-CoA.

Proteins:
Glycerol-3-phosphate dehydrogenase [NAD(+)], cytoplasmic (Gpd1, Q5I0F4)

Metabolites:
Adrenoyl-CoA; Coenzyme A; DG(18:0/22:4(7Z,10Z,13Z,16Z)/0:0); Dihydroxyacetone phosphate; Docosanoyl-CoA; Glycerol 3-phosphate; Hydrogen Ion; LysoPA(18:0/0:0); NAD; NADH; PA(18:0/22:4(7Z,10Z,13Z,16Z)); Phosphate; Stearoyl-CoA; TG(18:0/22:4(7Z,10Z,13Z,16Z)/22:0); Water

Reactions among these elements:
1. Dihydroxyacetone phosphate + NADH => Glycerol 3-phosphate + NAD; enzyme: Glycerol-3-phosphate dehydrogenase [NAD(+)], cytoplasmic
2. Stearoyl-CoA + Glycerol 3-phosphate => Coenzyme A + LysoPA(18:0/0:0); enzyme: Glycerol-3-phosphate acyltransferase (Gpat2), glycerol-3-phosphate acyltransferase
3. LysoPA(18:0/0:0) + Adrenoyl-CoA => Coenzyme A + PA(18:0/22:4(7Z,10Z,13Z,16Z)); enzyme: 1-Acyl-sn-glycerol-3-phosphate acyltransferase
4. PA(18:0/22:4(7Z,10Z,13Z,16Z)) + Water => DG(18:0/22:4(7Z,10Z,13Z,16Z)/0:0) + Phosphate; enzyme: Phosphatidate phosphatase
5. DG(18:0/22:4(7Z,10Z,13Z,16Z)/0:0) + Docosanoyl-CoA => TG(18:0/22:4(7Z,10Z,13Z,16Z)/22:0) + Coenzyme A; enzyme: Diacylglycerol O-acyltransferase

References:
PMID 15057822, PMID 22673903